iMM1415 (ImNotaGit/MTA): Transport, Peroxisomal
Organism: Mus musculus
80 reactions and 1 gene.

1. Acetoacetate transport via diffusion, glyoxysome (ACACtx)
   Acetoacetate [cytosol] <-> Acetoacetate [peroxisome]

2. Acetaldehyde transport via diffusion, glyoxysome (ACALDtx)
   Acetaldehyde [peroxisome] <-> Acetaldehyde [cytosol]

3. Intracellular transport (peroxisome) (ADHAPtx)
   Acyl-dihydroxyacetone phosphate [cytosol] <-> Acyl-dihydroxyacetone phosphate [peroxisome]

4. ADP transporter, peroxisomal (ADPtx)
   ADP C10H12N5O10P2 [cytosol] <-> ADP C10H12N5O10P2 [peroxisome]

5. Fatty acid intracellular transport (ADRNCOAtx)
   Adrenyl coenzyme A [cytosol] <-> Adrenyl coenzyme A [peroxisome]

6. Alkyl glycerol phosphate transport (AGPex)
   1-alkyldihydroxyacetone phosphate [cytosol] <-> 1-alkyldihydroxyacetone phosphate [peroxisome]

7. AKG transporter  peroxisome (AKGtp)
   2-Oxoglutarate [cytosol] <-> 2-Oxoglutarate [peroxisome]

8. AMP transporter, peroxisome (AMPtp)
   AMP C10H12N5O7P [cytosol] <-> AMP C10H12N5O7P [peroxisome]

9. Fatty acid intracellular transport (ARACHCOAtx)
   Arachidyl coenzyme A [cytosol] <-> Arachidyl coenzyme A [peroxisome]

10. Fatty acid intracellular transport (ARACHDCOAtx)
   C20:4-CoA [cytosol] <-> C20:4-CoA [peroxisome]

11. D-aspartate transport, peroxisomal (ASPDxt)
   D-Aspartate [peroxisome] <-> D-Aspartate [cytosol]

12. ATP transporter, peroxisomal (ATPtx)
   ATP C10H12N5O13P3 [cytosol] <-> ATP C10H12N5O13P3 [peroxisome]

13. Fatty acid intracellular transport (C226COAtx)
   Cervonyl coenzyme A [cytosol] <-> Cervonyl coenzyme A [peroxisome]

14. Fatty acid intracellular transport (CLPNDCOAtx)
   Clupanodonyl CoA [cytosol] <-> Clupanodonyl CoA [peroxisome]

15. CO2 peroxisomal transport (CO2tp)
   CO2 [cytosol] <-> CO2 [peroxisome]

16. Coenzyme A transport, peroxisomal (COAtp)
   CoA [cytosol] <-> CoA [peroxisome]

17. Carnitine-propcarnitine carrier, peroxisomal (CRNCAR3tp)
   L-Carnitine [cytosol] + Propionyl-carnitine [peroxisome] -> Propionyl-carnitine [cytosol] + L-Carnitine [peroxisome]

18. Carnitine acetylcarnitine carrier  peroxisomal (CRNCARtp)
   L-Carnitine [cytosol] + O Acetylcarnitine C9H17NO4 [peroxisome] -> O Acetylcarnitine C9H17NO4 [cytosol] + L-Carnitine [peroxisome]

19. Carnitine transport peroxisome to mitochondria (CRNtx)
   4,8 dimethylnonanoyl carnitine [peroxisome] <-> 4,8 dimethylnonanoyl carnitine [mitochondrion]

20. Fatty acid intracellular transport (DCSPTN1COAtx)
   Docosa-4,7,10,13,16-pentaenoyl coenzyme A [cytosol] <-> Docosa-4,7,10,13,16-pentaenoyl coenzyme A [peroxisome]

21. Bile acid intracellular transport (DGCHOLtx)
   Chenodeoxyglycocholate [peroxisome] <-> Chenodeoxyglycocholate [cytosol]

22. Lipid, flip-flop intracellular transport (DHCHOLESTANATEtm)
   3alpha,7alpha-Dihydroxy-5beta-cholestanate [mitochondrion] <-> 3alpha,7alpha-Dihydroxy-5beta-cholestanate [peroxisome]

23. Ethanol transport via diffusion, glyoxysome (ETOHtx)
   Ethanol [cytosol] <-> Ethanol [peroxisome]

24. FADH2 transport, glyoxysome (FADH2tx)
   FADH2 [cytosol] <-> FADH2 [peroxisome]

25. FAD transport by free diffusion, glyoxysome (FADtx)
   FAD [cytosol] <-> FAD [peroxisome]

26. Formyl coa transport (FORMCOAtx)
   Formyl-CoA(4-) [peroxisome] <-> Formyl-CoA(4-) [cytosol]

27. Lipid, flip-flop intracellular transport (FRDPtc)
   Farnesyl diphosphate [peroxisome] <-> Farnesyl diphosphate [cytosol]

28. Lipid, flip-flop intracellular transport (FRDPtr)
   Farnesyl diphosphate [peroxisome] <-> Farnesyl diphosphate [endoplasmic reticulum]

29. Bile acid intracellular transport (GCHOLAtx)
   Glycocholate [peroxisome] <-> Glycocholate [cytosol]

30. Bile acid intracellular transport (GDCHOLAtx)
   Glycochenodeoxycholate [peroxisome] <-> Glycochenodeoxycholate [cytosol]

31. Glyoxylate transport  peroxisomal (GLXtp)
   Glyoxylate [cytosol] <-> Glyoxylate [peroxisome]

32. Glycolate transport, glyoxysome (GLYCLTtp)
   Glycolate C2H3O3 [cytosol] -> Glycolate C2H3O3 [peroxisome]

33. Glycine passive transport to peroxisome (GLYtp)
   Glycine [cytosol] <-> Glycine [peroxisome]

34. Hydrogen peroxide transport via diffusion, glyoxysome (H2O2tp)
   Hydrogen peroxide [cytosol] <-> Hydrogen peroxide [peroxisome]

35. H2O transport  peroxisomal (H2Otp)
   H2O [cytosol] <-> H2O [peroxisome]

36. Hdd2coa intracellular transport (HDD2COAtx)
   Trans-Hexadec-2-enoyl-CoA [cytosol] <-> Trans-Hexadec-2-enoyl-CoA [peroxisome]

37. Fatty acid intracellular transport (HEXCCOAtx)
   Hexacosanoyl CoA n C260CoA C47H82N7O17P3S [cytosol] <-> Hexacosanoyl CoA n C260CoA C47H82N7O17P3S [peroxisome]

38. Hydroxymethylglutaryl-CoA reversible peroxisomal transport (HMGCOAtx)
   Hydroxymethylglutaryl CoA C27H39N7O20P3S [cytosol] <-> Hydroxymethylglutaryl CoA C27H39N7O20P3S [peroxisome]

39. Hydroxypyruate transport, peroxisomal (HPYRtp)
   Hydroxypyruvate [cytosol] <-> Hydroxypyruvate [peroxisome]

40. Hypoxanthine diffusion in peroxisome (HXANtx)
   Hypoxanthine [cytosol] -> Hypoxanthine [peroxisome]

41. H transporter, peroxisome (Htx)
   H+ [cytosol] <-> H+ [peroxisome]

42. Isopentenyl diphosphate transport (peroxisome) (IPDPtx)
   Isopentenyl diphosphate [peroxisome] <-> Isopentenyl diphosphate [cytosol]

43. Fatty acid intracellular transport (LGNCCOAtx)
   Lignocericyl coenzyme A [cytosol] <-> Lignocericyl coenzyme A [peroxisome]

44. L-lysine transport, peroxisomal (irreversible) (LYStip)
   L-Lysine [cytosol] -> L-Lysine [peroxisome]

45. NADH transporter, peroxisome (NADHtpu)
   NADH [cytosol] -> NADH [peroxisome]

46. NADPH transport, glyoxysome (NADPHtxu)
   NADPH [cytosol] -> NADPH [peroxisome]

47. NADP transport, glyoxysome (NADPtxu)
   NADP+ [peroxisome] -> NADP+ [cytosol]

48. NAD transporter, peroxisome (NADtpu)
   NADH [peroxisome] -> NADH [cytosol]

49. Sodium transport via diffusion (perioxisome) (NAtx)
   Sodium [cytosol] <-> Sodium [peroxisome]

50. Ammonia peroxisomal transport (NH4tp)
   Ammonium [cytosol] <-> Ammonium [peroxisome]

51. Fatty acid intracellular transport (NRVNCCOAtx)
   Nervonyl coenzyme A [cytosol] <-> Nervonyl coenzyme A [peroxisome]

52. Superoxide anion transport via diffusion (peroxisome) (O2Stx)
   Superoxide anion [cytosol] <-> Superoxide anion [peroxisome]

53. O2 transport glycosome (O2tp)
   O2 [cytosol] <-> O2 [peroxisome]

54. Fatty acid intracellular transport (OCCOAtx)
   Octanoyl-CoA (n-C8:0CoA) [cytosol] <-> Octanoyl-CoA (n-C8:0CoA) [peroxisome]

55. Fatty acid intracellular transport (ODECOAtx)
   Octadecenoyl-CoA (n-C18:1CoA) [cytosol] <-> Octadecenoyl-CoA (n-C18:1CoA) [peroxisome]

56. Oxalate transport out of peroxisome (OXAtp)
   Oxalate [peroxisome] -> Oxalate [cytosol]

57. Phosphate transporter, peroxisome (PItx)
   Phosphate [cytosol] <-> Phosphate [peroxisome]

58. Fatty acid intracellular transport (PMTCOAtx)
   Palmitoyl-CoA (n-C16:0CoA) [cytosol] <-> Palmitoyl-CoA (n-C16:0CoA) [peroxisome]

59. Diphosphate transporter, peroxisome (PPItx)
   Diphosphate [cytosol] <-> Diphosphate [peroxisome]

60. Pristanal peroxisomal transport (PRISTANALtx)
   Pristanal c [peroxisome] <-> Pristanal c [cytosol]

61. Pristcoa peroxisomal transport (PRISTCOAtx)
   Pristanoyl-CoA; 2,6,10,14-tetramethylpentadecanoyl-CoA [peroxisome] <-> Pristanoyl-CoA; 2,6,10,14-tetramethylpentadecanoyl-CoA [cytosol]

62. Prist peroxisomal transport (PRISTtx)
   Pristanic acid [peroxisome] <-> Pristanic acid [cytosol]

63. Fatty acid intracellular transport (Rtotaltp)
   Rtotal c [cytosol] <-> Rtotal c [peroxisome]

64. Sarcosine transport (peroxisomal) (SARCStp)
   Sarcosine C3H7NO2 [cytosol] -> Sarcosine C3H7NO2 [peroxisome]

65. Sterol carrier protein 2 (SCP21x)
   Phytanoyl-CoA(4-) [cytosol] <-> Phytanoyl-CoA(4-) [peroxisome]
   Genes: Scp2

66. Sterol carrier protein 2 (SCP22x)
   4,8 dimethylnonanoyl-CoA [cytosol] <-> 4,8 dimethylnonanoyl-CoA [peroxisome]
   Genes: Scp2

67. L-serine transport, peroxisomal (SERtp)
   L-Serine [cytosol] <-> L-Serine [peroxisome]

68. Fatty acid intracellular transport (STCOAtx)
   Stearoyl-CoA (n-C18:0CoA) [cytosol] <-> Stearoyl-CoA (n-C18:0CoA) [peroxisome]

69. Succinate transporter, peroxisome (SUCCtp)
   Succinate [cytosol] <-> Succinate [peroxisome]

70. Bile acid intracellular transport (TCHOLAtx)
   Taurocholic acid C26H45NO7S [peroxisome] <-> Taurocholic acid C26H45NO7S [cytosol]

71. Bile acid intracellular transport (TDCHOLAtx)
   Taurochenodeoxycholate [peroxisome] <-> Taurochenodeoxycholate [cytosol]

72. Fatty acid intracellular transport (TETHEX3COAtx)
   Tetracosahexaenoyl coenzyme A [cytosol] <-> Tetracosahexaenoyl coenzyme A [peroxisome]

73. Fatty acid intracellular transport (TETPENT3COAtx)
   Tetracosapentaenoyl coenzyme A, n-3 [cytosol] <-> Tetracosapentaenoyl coenzyme A, n-3 [peroxisome]

74. Fatty acid intracellular transport (TETPENT6COAtx)
   Tetracosapentaenoyl coenzyme A, n-6 [cytosol] <-> Tetracosapentaenoyl coenzyme A, n-6 [peroxisome]

75. Fatty acid intracellular transport (TETTET6COAtx)
   Tetracosatetraenoyl coenzyme A [cytosol] <-> Tetracosatetraenoyl coenzyme A [peroxisome]

76. Lipid, flip-flop intracellular transport (THCHOLSTOICtm)
   3alpha,7alpha,12alpha-Trihydroxy-5beta-cholestanoate [mitochondrion] <-> 3alpha,7alpha,12alpha-Trihydroxy-5beta-cholestanoate [peroxisome]

77. 2,3,4,5-Tetrahydropyridine-2-carboxylate transport, peroxisomal (THP2Ctp)
   2,3,4,5-Tetrahydropyridine-2-carboxylate [cytosol] <-> 2,3,4,5-Tetrahydropyridine-2-carboxylate [peroxisome]

78. Fatty acid intracellular transport (TMNDNCCOAtx)
   Timnodonyl coenzyme A [cytosol] <-> Timnodonyl coenzyme A [peroxisome]

79. Urate export from peroxisome (URATEtx)
   Urate C5H4N4O3 [peroxisome] -> Urate C5H4N4O3 [cytosol]

80. Xanthine diffusion in peroxisome (XANtx)
   Xanthine [cytosol] -> Xanthine [peroxisome]